Unassigned in Staphylococcus aureus subsp aureus CIG1267
Subsystem of AGORA2 Staphylococcus aureus subsp aureus CIG1267, a genome-scale metabolic model of Staphylococcus aureus subsp aureus CIG1267, version 2.01. It holds 5 reactions and 4 genes.

1. Propanoate:CoA ligase (AMP-forming) irreversible
   ATP + H+ + Propionate → Propinol adenylate + Diphosphate  (cytosol)
   Genes: DH62_RS15835

2. Propinol Adenylate:Coa Ligase (AMP-Forming) Ec:6.2.1.17 Ec:6.2.1.1
   Propinol adenylate + CoA ⇌ AMP + H+ + Propanoyl-CoA  (cytosol)
   Genes: DH62_RS15835

3. ATP:(R)-Glycerate 3-Phosphotransferase Ec:2.7.1.31
   ATP + D-glycerate → 3-Phospho-D-glycerate + ADP + H+  (cytosol)
   Genes: DH62_RS10540 or DH62_RS05295

4. Isocitrate:NADP+ Oxidoreductase (Decarboxylating) Ec:1.1.1.42
   Isocitrate + NADP+ ⇌ oxalatosuccinate(3-) + H+ + NADPH  (cytosol)
   Genes: DH62_RS15620

5. Oxalosuccinate:NADP+ Oxidoreductase (Decarboxylating) Ec:1.1.1.42
   oxalatosuccinate(3-) + H+ → 2-Oxoglutarate + CO2  (cytosol)
   Genes: DH62_RS15620